Cardiolipin Biosynthesis CL(i-12:0/i-22:0/a-13:0/i-22:0) (SMP0054328, PW055236)

Organism: Homo sapiens
Category: Disease

Description
Cardiolipin (CL) is an important component of the inner mitochondrial membrane where it constitutes about 20% of the total lipid composition. It is essential for the optimal function of numerous enzymes that are involved in mitochondrial energy metabolism. (Wikipedia) Cardiolipin biosynthesis occurs mainly in the mitochondria, but there also exists an alternative synthesis route for CDP-diacylglycerol that takes place in the endoplasmic reticulum. This second route may supplement this pathway. All membrane-localized enzymes are coloured dark green in the image. First, dihydroxyacetone phosphate (or glycerone phosphate) from glycolysis is used by the cytosolic enzyme glycerol-3-phosphate dehydrogenase [NAD(+)] to synthesize sn-glycerol 3-phosphate. Second, the mitochondrial outer membrane enzyme glycerol-3-phosphate acyltransferase esterifies an acyl-group to the sn-1 position of sn-glycerol 3-phosphate to form 1-acyl-sn-glycerol 3-phosphate (lysophosphatidic acid or LPA). Third, the enzyme 1-acyl-sn-glycerol-3-phosphate acyltransferase converts LPA into phosphatidic acid (PA or 1,2-diacyl-sn-glycerol 3-phosphate) by esterifying an acyl-group to the sn-2 position of the glycerol backbone. PA is then transferred to the inner mitochondrial membrane to continue cardiolipin synthesis. Fourth, magnesium-dependent phosphatidate cytidylyltransferase catalyzes the conversion of PA into CDP-diacylglycerol. Fifth, CDP-diacylglycerol--glycerol-3-phosphate 3-phosphatidyltransferase synthesizes phosphatidylglycerophosphate (PGP). Sixth, phosphatidylglycerophosphatase and protein-tyrosine phosphatase dephosphorylates PGP to form phosphatidylglycerol (PG). Last, cardiolipin synthase catalyzes the synthesis of cardiolipin by transferring a phosphatidyl group from a second CDP-diacylglycerol to PG. It requires a divalent metal cation cofactor. Newly synthesized cardiolipins undergo remodeling, a process carried out by the enzyme tafazzin. A mutated tafazzin gene disrupts this post-synthetic remodeling and causes Barth syndrome (BTHS), an X-linked human disease (PMID: 16973164). BTHS patients seem to lack acyl specificity and consequently, many potential cardiolipin species can exist (PMID: 16226238).

Steps
1. NADH + Dihydroxyacetone phosphate + Hydrogen Ion => NAD + Glycerol 3-phosphate; enzyme: Glycerol-3-phosphate dehydrogenase [NAD(+)], cytoplasmic (GPD1)
2. Isododecanoyl-CoA + Glycerol 3-phosphate => Coenzyme A + LPA(i-12:0/0:0); enzyme: Glycerol-3-phosphate acyltransferase 1, mitochondrial (GPAM)
3. LPA(i-12:0/0:0) + Isodocosanoyl-CoA => Coenzyme A + PA(i-12:0/i-22:0); enzyme: 1-acyl-sn-glycerol-3-phosphate acyltransferase epsilon (AGPAT5)
4. PA(i-12:0/i-22:0) + Cytidine triphosphate => CDP-DG(i-12:0/i-22:0) + Pyrophosphate; enzyme: Phosphatidate cytidylyltransferase 2 (CDS2); EC 2.7.7.41
5. CDP-DG(i-12:0/i-22:0) + Glycerol 3-phosphate => Cytidine monophosphate + PGP(i-12:0/i-22:0); enzyme: CDP-diacylglycerol--glycerol-3-phosphate 3-phosphatidyltransferase, mitochondrial (PGS1); EC 2.7.8.5
6. Water + PGP(i-12:0/i-22:0) => PG(i-12:0/i-22:0) + Phosphate; enzyme: Phosphatidylglycerophosphatase and protein-tyrosine phosphatase 1 (PTPMT1)
7. PG(i-12:0/i-22:0) + CDP-DG(a-13:0/i-22:0) => Cytidine monophosphate + CL(i-12:0/i-22:0/a-13:0/i-22:0); enzyme: Cardiolipin synthase (CRLS1)

Linked pathways
Glycolysis via Dihydroxyacetone phosphate

Proteins
Phosphatidate cytidylyltransferase 2 (CDS2, O95674); Cardiolipin synthase (CRLS1, Q9UJA2); CDP-diacylglycerol--glycerol-3-phosphate 3-phosphatidyltransferase, mitochondrial (PGS1, Q32NB8); Glycerol-3-phosphate acyltransferase 1, mitochondrial (GPAM, Q9HCL2); Glycerol-3-phosphate dehydrogenase [NAD(+)], cytoplasmic (GPD1, P21695); Phosphatidylglycerophosphatase and protein-tyrosine phosphatase 1 (PTPMT1, Q8WUK0); 1-acyl-sn-glycerol-3-phosphate acyltransferase epsilon (AGPAT5, Q9NUQ2)

Metabolites
CDP-DG(a-13:0/i-22:0); CDP-DG(i-12:0/i-22:0); CL(i-12:0/i-22:0/a-13:0/i-22:0); Coenzyme A; Cytidine monophosphate; Cytidine triphosphate; Dihydroxyacetone phosphate; Glycerol 3-phosphate; Hydrogen Ion; Isodocosanoyl-CoA; Isododecanoyl-CoA; LPA(i-12:0/0:0); NAD; NADH; PA(i-12:0/i-22:0); PG(i-12:0/i-22:0); PGP(i-12:0/i-22:0); Phosphate; Pyrophosphate; Water

References
PMID 16678169, PMID 21173190, PMID 22409430, PMID 18238778, PMID 16460752, PMID 24549054, PMID 7772607, PMID 14702039, PMID 17974005